Nucleotide Metabolism in an organism or community that the file does not name
Subsystem of P1_C12 (Mvgnu/glyclact), a genome-scale metabolic model of an organism or community that the file does not name. It holds 5 reactions and 3 genes.
The model file names no subsystems; reactions are grouped by the subsystem or pathway that their identifiers have in BiGG, VMH, KEGG or MetaCyc, so a group may be only a fragment of its pathway.

- ATP + Ammonium + UTP => ADP + CTP + 2 H+ + Phosphate in the cytosol. CTP synthase  NH3 (EC 6.3.4.2), encoded by FDLLJNEI_00596. Rhea 16597, 16598; KEGG R00571; MetaNetX MNXR96944.
- ATP + Deoxyribose => 2-Deoxy-D-ribose 5-phosphate + ADP + H+ in the cytosol. Deoxyribokinase, encoded by FDLLJNEI_02301.
- Deoxyuridine + Phosphate <=> 2-Deoxy-D-ribose 1-phosphate + Uracil in the cytosol. Deoxyuridine phosphorylase, no gene assigned.
- Deoxyguanosine + Phosphate <=> 2-Deoxy-D-ribose 1-phosphate + Guanine in the cytosol. Purine-nucleoside phosphorylase (Deoxyguanosine), no gene assigned.
- 5-Methylcytosine + H2O + H+ => Ammonium + Thymine in the cytosol. 5-Methylcytosine aminohydrolase (EC 3.5.4.1), encoded by FDLLJNEI_03881. Rhea 30759, 30760; KEGG R01411; MetaNetX MNXR101425.

Genes: FDLLJNEI_00596, FDLLJNEI_02301, FDLLJNEI_03881